Inositol phosphate metabolism in Bacteroides vulgatus ERR2230128
Subsystem of AGORA2 Bacteroides vulgatus ERR2230128, a genome-scale metabolic model of Bacteroides vulgatus ERR2230128, version 2.01. It holds 4 reactions and 2 genes.

1. Myo-inositol-1-phosphate isomerase (MI1PI), EC 5.5.1.4
   1D-myo-inositol 1-phosphate(2-) ⇌ D-Glucose 6-phosphate  (cytosol)
   Genes: ERR2230128.contigs.RAST.CDS.3852

2. Myo-Inositol 1-Phosphatase (MI1PP), EC 3.1.3.25
   H2O + 1D-myo-inositol 1-phosphate(2-) → myo-inositol + phosphate  (cytosol)
   Genes: ERR2230128.contigs.RAST.CDS.3975

3. Myo-Inositol 3-Phosphatase (MI3PP), EC 3.1.3.25
   H2O + 1D-myo-inositol 3-phosphate(2-) → myo-inositol + phosphate  (cytosol)
   Genes: ERR2230128.contigs.RAST.CDS.3975

4. Myo-Inositol 4-Phosphatase (MI4PP), EC 3.1.3.25
   H2O + 1D-myo-inositol 4-phosphate(2-) → myo-inositol + phosphate  (cytosol)
   Genes: ERR2230128.contigs.RAST.CDS.3975